A KEGG organism pathway
Organism: Methylobacterium sp. NMS14P (Prokaryotes > Bacteria > Alphaproteobacteria > Methylobacterium)
The steps and any description are KEGG's general ones. This genome's genes are matched to them by orthology.
Only part of this genome's gene assignments is listed here.

Reactions:
  L-Tyrosine <=> 3-(4-Hydroxyphenyl)pyruvate. L-Tyrosine + 2-Oxoglutarate <=> 3-(4-Hydroxyphenyl)pyruvate + L-Glutamate (R00734, EC 2.6.1.57). Catalysed by aromatic-amino-acid transaminase: LOK46_18090.

Name of this pathway: Novobiocin biosynthesis - Methylobacterium sp. NMS14P
KEGG pathway mens00401
Class: Metabolism > Biosynthesis of other secondary metabolites
